# Cardiolipin Biosynthesis CL(22:5(4Z,7Z,10Z,13Z,16Z)/18:0/20:2(11Z,14Z)/18:2(9Z,12Z)) (SMP0319315)

Organism: Mus musculus
Category: Metabolite Pathway / Metabolic

## Reactions among these elements
1. Dihydroxyacetone phosphate + NADH => Glycerol 3-phosphate + NAD; catalyst: Glycerol-3-phosphate dehydrogenase [NAD(+)], cytoplasmic (Gpd1)
2. Osbondoyl-CoA + Glycerol 3-phosphate => Coenzyme A + LysoPA(22:5(4Z,7Z,10Z,13Z,16Z)/0:0); catalyst: Glycerol-3-phosphate acyltransferase (Gpam)
3. LysoPA(22:5(4Z,7Z,10Z,13Z,16Z)/0:0) + Stearoyl-CoA => PA(22:5(4Z,7Z,10Z,13Z,16Z)/18:0) + Coenzyme A; catalyst: 1-Acyl-sn-glycerol-3-phosphate acyltransferase epsilon (Agpat5)
4. Cytidine triphosphate + PA(22:5(4Z,7Z,10Z,13Z,16Z)/18:0) => Pyrophosphate + CDP-DG(22:5(4Z,7Z,10Z,13Z,16Z)/18:0); catalyst: Phosphatidate cytidylyltransferase 2 (Cds2)
5. CDP-DG(22:5(4Z,7Z,10Z,13Z,16Z)/18:0) + Glycerol 3-phosphate => PGP(22:5(4Z,7Z,10Z,13Z,16Z)/18:0) + Cytidine monophosphate; catalyst: CDP-diacylglycerol--glycerol-3-phosphate 3-phosphatidyltransferase, mitochondrial (Pgs1)

## Proteins
Glycerol-3-phosphate dehydrogenase [NAD(+)], cytoplasmic (Gpd1, P13707); Glycerol-3-phosphate dehydrogenase [NAD(+)], cytoplasmic (Gpd1, Q5DTS5); 1-Acyl-sn-glycerol-3-phosphate acyltransferase epsilon (Agpat5, Q9D1E8); 1-acyl-sn-glycerol-3-phosphate acyltransferase epsilon (Agpat5, Q8CGN6); Phosphatidate cytidylyltransferase 2 (Cds2, Q99L43); Phosphatidate cytidylyltransferase 2 (Cds2, Q6NSU1); CDP-diacylglycerol--glycerol-3-phosphate 3-phosphatidyltransferase, mitochondrial (Pgs1, Q8BHF7); CDP-diacylglycerol--glycerol-3-phosphate 3-phosphatidyltransferase, mitochondrial (Pgs1, Q8R4R7); Phosphatidylglycerophosphatase and protein-tyrosine phosphatase 1 (Ptpmt1, Q66GT5); Phosphatidylglycerophosphatase and protein-tyrosine phosphatase 1 (Ptpmt1, Q9D622); Glycerol-3-phosphate acyltransferase; Cardiolipin synthase

## Genes in the diagram
Gpam, Crls1

## Metabolites
CDP-DG(20:2(11Z,14Z)/18:2(9Z,12Z)); CDP-DG(22:5(4Z,7Z,10Z,13Z,16Z)/18:0); Coenzyme A; Cytidine monophosphate; Cytidine triphosphate; Dihydroxyacetone phosphate; Glycerol 3-phosphate; Hydrogen Ion; LysoPA(22:5(4Z,7Z,10Z,13Z,16Z)/0:0); NAD; NADH; Osbondoyl-CoA; PA(22:5(4Z,7Z,10Z,13Z,16Z)/18:0); PG(16:0/16:0); PGP(22:5(4Z,7Z,10Z,13Z,16Z)/18:0); Phosphate; Pyrophosphate; Stearoyl-CoA; Water

## Summary
Cardiolipin (CL) is an important component of the inner mitochondrial membrane where it constitutes about 20% of the total lipid composition. It is essential for the optimal function of numerous enzymes that are involved in mitochondrial energy metabolism (Wikipedia). Cardiolipin biosynthesis occurs mainly in the mitochondria, but there also exists an alternative synthesis route for CDP-diacylglycerol that takes place in the endoplasmic reticulum. This second route may supplement this pathway. All membrane-localized enzymes are coloured dark green in the image. First, dihydroxyacetone phosphate (or glycerone phosphate) from glycolysis is used by the cytosolic enzyme glycerol-3-phosphate dehydrogenase [NAD(+)] to synthesize sn-glycerol 3-phosphate. Second, the mitochondrial outer membrane enzyme glycerol-3-phosphate acyltransferase esterifies an acyl-group to the sn-1 position of sn-glycerol 3-phosphate to form 1-acyl-sn-glycerol 3-phosphate (lysophosphatidic acid or LPA). Third, the enzyme 1-acyl-sn-glycerol-3-phosphate acyltransferase converts LPA into phosphatidic acid (PA or 1,2-diacyl-sn-glycerol 3-phosphate) by esterifying an acyl-group to the sn-2 position of the glycerol backbone. PA is then transferred to the inner mitochondrial membrane to continue cardiolipin synthesis. Fourth, magnesium-dependent phosphatidate cytidylyltransferase catalyzes the conversion of PA into CDP-diacylglycerol. Fifth, CDP-diacylglycerol--glycerol-3-phosphate 3-phosphatidyltransferase synthesizes phosphatidylglycerophosphate (PGP). Sixth, phosphatidylglycerophosphatase and protein-tyrosine phosphatase dephosphorylates PGP to form phosphatidylglycerol (PG). Last, cardiolipin synthase catalyzes the synthesis of cardiolipin by transferring a phosphatidyl group from a second CDP-diacylglycerol to PG. It requires a divalent metal cation cofactor.

## References
PMID 3027100, PMID 3755721, PMID 3015943, PMID 1721057, PMID 16682971, PMID 16141072